Citric Acid Cycle in Achromobacter xylosoxidans
Subsystem of Achromobacter xylosoxidans GCA_014490035.1 (cristalzucsd/Achromobacter_xylosoxidans), a genome-scale metabolic model of Achromobacter xylosoxidans. It holds 9 reactions and 22 genes.
The model file names no subsystems; reactions are grouped by the subsystem or pathway that their identifiers have in BiGG, VMH, KEGG or MetaCyc, so a group may be only a fragment of its pathway.

- Fumarate + 2-Demethylmenaquinol 8 → 2-Demethylmenaquinone 8 + Succinate in the cytoplasm. Fumarate reductase (EC 1.3.99.1), encoded by G_QNP85337__46__1 or G_QNP86422__46__1 or G_QNP86422__46__1. MetaNetX MNXR99639.
- ATP + Succinate + CoA ⇌ ADP + Phosphate + Succinyl-CoA in the cytoplasm. Succinyl-CoA synthetase (ADP-forming) (EC 6.2.1.5), encoded by G_QNP84228__46__1 and G_QNP84227__46__1. Rhea 17664, 17663; KEGG R00405; MetaNetX MNXR104635.
- Fumarate + H2O ⇌ L-Malate in the cytoplasm. Fumarase (EC 4.2.1.2), encoded by G_QNP85078__46__1 or G_QNP85078__46__1 or G_QNP85078__46__1. Rhea 12463, 12461; KEGG R01082; MetaNetX MNXR99705.
- NAD+ + L-Malate ⇌ H+ + Oxaloacetate + NADH in the cytoplasm. Malate dehydrogenase (EC 1.1.1.37, 1.1.1.299), encoded by G_QNP86377__46__1 or G_QNP84459__46__1 or G_QNP84070__46__1 or G_QNP89025__46__1. Rhea 21432, 21433; KEGG R00342; MetaNetX MNXR101439.
- Acetyl-CoA + H2O + Oxaloacetate → H+ + Citrate + CoA in the cytoplasm. Citrate synthase (EC 2.3.3.16, 2.3.3.1, 2.3.3.3), encoded by G_QNP84452__46__1. Rhea 16847, 16846; KEGG R00351; MetaNetX MNXR96920.
- Citrate ⇌ H2O + Cis-Aconitate in the cytoplasm. Aconitase (half-reaction A, Citrate hydro-lyase) (EC 4.2.1.3), encoded by G_QNP87967__46__1 or G_QNP87980__46__1 or G_QNP88953__46__1. Rhea 10230, 10229; KEGG R01325; MetaNetX MNXR95386.
- H2O + Cis-Aconitate ⇌ Isocitrate in the cytoplasm. Aconitase (half-reaction B, Isocitrate hydro-lyase) (EC 4.2.1.3), encoded by G_QNP87967__46__1 or G_QNP87980__46__1 or G_QNP88953__46__1. Rhea 22145, 22144; KEGG R01900; MetaNetX MNXR95387.
- NADP+ + Isocitrate ⇌ 2-Oxoglutarate + NADPH + CO2 in the cytoplasm. Isocitrate dehydrogenase (NADP) (EC 1.1.1.42), encoded by G_QNP83237__46__1 or G_QNP84888__46__1. Rhea 19629, 19630; KEGG R00267; MetaNetX MNXR100781.
- 2-Oxoglutarate + NAD+ + CoA → NADH + CO2 + Succinyl-CoA in the cytoplasm. 2-Oxogluterate dehydrogenase (EC 1.2.1.52, 2.3.1.61, 1.8.1.4, 1.2.4.2), encoded by G_QNP84442__46__1 or G_QNP84441__46__1 or (G_QNP84440__46__1 and G_QNP83619__46__1 and G_QNP83537__46__1 and G_QNP88797__46__1 and G_QNP85368__46__1). Rhea 27789, 27788; KEGG R08549; MetaNetX MNXR95655.

Genes: G_QNP84452__46__1, G_QNP83237__46__1, G_QNP84888__46__1, G_QNP85337__46__1, G_QNP86422__46__1, G_QNP86377__46__1, G_QNP84459__46__1, G_QNP84070__46__1, G_QNP89025__46__1, G_QNP84442__46__1, G_QNP84441__46__1, G_QNP84440__46__1, G_QNP83619__46__1, G_QNP83537__46__1, G_QNP88797__46__1, G_QNP85368__46__1, G_QNP84228__46__1, G_QNP84227__46__1, G_QNP87967__46__1, G_QNP87980__46__1, G_QNP88953__46__1, G_QNP85078__46__1